Pathway: Lysine degradation - Streptococcus agalactiae NGBS061
KEGG pathway sage00310
Organism: Streptococcus agalactiae NGBS061 (Prokaryotes > Bacteria > Bacilli > Streptococcus)
Genes are placed on KEGG's reference pathway by orthology. The organism may not use every step.
Class: Metabolism > Amino acid metabolism

[Reactions]
  5-Oxopentanoate <=> Glutarate. 5-Oxopentanoate + NAD+ + H2O <=> Glutarate + NADH + H+ (R02401, EC 1.2.1.20). Catalysed by succinate-semialdehyde dehydrogenase / glutarate-semialdehyde dehydrogenase: EN72_06260.
  Acetoacetyl-CoA => Acetyl-CoA. 2 Acetyl-CoA <=> CoA + Acetoacetyl-CoA (R00238, EC 2.3.1.9). Catalysed by acetyl-CoA C-acetyltransferase: EN72_02720.
  Enzyme N6-(dihydrolipoyl)lysine => Enzyme N6-(lipoyl)lysine. Enzyme N6-(dihydrolipoyl)lysine + NAD+ <=> Enzyme N6-(lipoyl)lysine + NADH + H+ (R07618, EC 1.8.1.4). Catalysed by dihydrolipoyl dehydrogenase: EN72_05140.

[Compounds on the reference map, across all species]
Acetyl-CoA; 2-Oxoglutarate; Glycine; Succinate; L-Lysine; Thiamin diphosphate; Butanoyl-CoA; Acetoacetate; 2-Oxoadipate; Acetoacetyl-CoA; L-Pipecolate; 5-Aminopentanoate; N6-(L-1,3-Dicarboxypropyl)-L-lysine; (S)-2,3,4,5-Tetrahydropyridine-2-carboxylate; Carnitine; Glutarate; Glutaryl-CoA; D-Lysine; Crotonoyl-CoA; L-2-Aminoadipate; 5-Aminopentanamide; (R)-2-Hydroxyglutarate; (3S)-3,6-Diaminohexanoate; (S)-3-Hydroxybutanoyl-CoA; 4-Trimethylammoniobutanal; 4-Trimethylammoniobutanoate; (3S,5S)-3,5-Diaminohexanoate; Procollagen 5-hydroxy-L-lysine; (3S)-3-Hydroxy-N6,N6,N6-trimethyl-L-lysine; Cadaverine; Protein lysine; N6-Acetyl-L-lysine; 5-Acetamidopentanoate; (S)-2-Hydroxyglutarate; 6-Amino-2-oxohexanoate; 5-Oxopentanoate; 5-Phosphooxy-L-lysine; (S)-5-Amino-3-oxohexanoic acid; N6,N6,N6-Trimethyl-L-lysine; D-Lysopine; L-2-Aminoadipate 6-semialdehyde; Delta1-Piperideine-2-carboxylate; 5-(D-Galactosyloxy)-L-lysine-procollagen; (2R,5S)-2,5-Diaminohexanoate; L-3-Aminobutyryl-CoA; Protein N6-methyl-L-lysine; Protein N6,N6-dimethyl-L-lysine; Protein N6,N6,N6-trimethyl-L-lysine; 6-Acetamido-2-oxohexanoate; 2-Amino-5-oxohexanoate; [Dihydrolipoyllysine-residue succinyltransferase] S-glutaryldihydrolipoyllysine; 5-Aminopentanal; Enzyme N6-(lipoyl)lysine; Enzyme N6-(dihydrolipoyl)lysine; L-Hydroxylysine; 4-Carboxy-1-hydroxybutyryl-ThPP

[Related pathways]
  Citrate cycle (TCA cycle); Lysine biosynthesis; Biotin metabolism
